Cardiolipin Biosynthesis CL(10:0/i-13:0/18:0/25:0) (SMP0180729, PW182421)

Organism: Homo sapiens
Category: Metabolic

Summary:
Cardiolipin (CL) is an important component of the inner mitochondrial membrane where it constitutes about 20% of the total lipid composition. It is essential for the optimal function of numerous enzymes that are involved in mitochondrial energy metabolism (Wikipedia). Cardiolipin biosynthesis occurs mainly in the mitochondria, but there also exists an alternative synthesis route for CDP-diacylglycerol that takes place in the endoplasmic reticulum. This second route may supplement this pathway. All membrane-localized enzymes are coloured dark green in the image. First, dihydroxyacetone phosphate (or glycerone phosphate) from glycolysis is used by the cytosolic enzyme glycerol-3-phosphate dehydrogenase [NAD(+)] to synthesize sn-glycerol 3-phosphate. Second, the mitochondrial outer membrane enzyme glycerol-3-phosphate acyltransferase esterifies an acyl-group to the sn-1 position of sn-glycerol 3-phosphate to form 1-acyl-sn-glycerol 3-phosphate (lysophosphatidic acid or LPA). Third, the enzyme 1-acyl-sn-glycerol-3-phosphate acyltransferase converts LPA into phosphatidic acid (PA or 1,2-diacyl-sn-glycerol 3-phosphate) by esterifying an acyl-group to the sn-2 position of the glycerol backbone. PA is then transferred to the inner mitochondrial membrane to continue cardiolipin synthesis. Fourth, magnesium-dependent phosphatidate cytidylyltransferase catalyzes the conversion of PA into CDP-diacylglycerol. Fifth, CDP-diacylglycerol--glycerol-3-phosphate 3-phosphatidyltransferase synthesizes phosphatidylglycerophosphate (PGP). Sixth, phosphatidylglycerophosphatase and protein-tyrosine phosphatase dephosphorylates PGP to form phosphatidylglycerol (PG). Last, cardiolipin synthase catalyzes the synthesis of cardiolipin by transferring a phosphatidyl group from a second CDP-diacylglycerol to PG. It requires a divalent metal cation cofactor.

Reactions among these elements:
1. Dihydroxyacetone phosphate + NADH => Glycerol 3-phosphate + NAD; enzyme: Glycerol-3-phosphate dehydrogenase [NAD(+)], cytoplasmic (GPD1)
2. Decanoyl-CoA + Glycerol 3-phosphate => Coenzyme A + LysoPA(10:0/0:0); enzyme: Glycerol-3-phosphate acyltransferase (GPAM), glycerol-3-phosphate acyltransferase
3. LysoPA(10:0/0:0) + Isotridecanoyl-CoA => Coenzyme A + PA(10:0/i-13:0); enzyme: 1-Acyl-sn-glycerol-3-phosphate acyltransferase epsilon

Proteins:
Glycerol-3-phosphate dehydrogenase [NAD(+)], cytoplasmic (GPD1, P21695); 1-Acyl-sn-glycerol-3-phosphate acyltransferase epsilon (AGPAT5, Q9NUQ2); Phosphatidate cytidylyltransferase 2 (CDS2, O95674); CDP-diacylglycerol--glycerol-3-phosphate 3-phosphatidyltransferase, mitochondrial (PGS1, Q32NB8); Phosphatidylglycerophosphatase and protein-tyrosine phosphatase 1 (PTPMT1, Q8WUK0); Cardiolipin synthase (CRLS1, Q9UJA2); Glycerol-3-phosphate acyltransferase

Genes in the diagram:
GPAM

Metabolites:
CDP-DG(18:0/25:0); Coenzyme A; Cytidine monophosphate; Cytidine triphosphate; Decanoyl-CoA; Dihydroxyacetone phosphate; Glycerol 3-phosphate; Hydrogen Ion; Isotridecanoyl-CoA; LysoPA(10:0/0:0); NAD; NADH; PA(10:0/i-13:0); PG(16:0/16:0); Phosphate; Pyrophosphate; Water

References:
PMID 16678169, PMID 21173190, PMID 22409430, PMID 18238778, PMID 24549054, PMID 7772607, PMID 14702039, PMID 17974005